Reactions with no subsystem in an organism or community that the file does not name
Subsystem of bin31.mdl (vicru93/Community-scale-metabolic-modelling-in-AD), a genome-scale metabolic model of an organism or community that the file does not name. It holds 66 reactions and 194 genes.

reaction | equation | compartment | EC | gene rule | PMID
FACOAL160(ISO) | ATP + CoA + fa6 → PPi + AMP + fa6coa | cytosol | 6.2.1.3 | bin31_IDBA_re-assembly_contigs.fa_assembly.RAST.CDS.151_mRNA and bin31_IDBA_re-assembly_contigs.fa_assembly.RAST.CDS.151 | -
isopentadecanoyl-CDPdiacylglycerol:sn-glycerol-3-phosphate 3-phosphatidyltransferase | Glycerol-3-phosphate + CDP-1,2-diisopentadecanoylglycerol ⇌ CMP + Diisopentadecanoylphosphatidylglycerophosphate | cytosol | 2.7.8.5 | bin31_IDBA_re-assembly_contigs.fa_assembly.RAST.CDS.572_mRNA and bin31_IDBA_re-assembly_contigs.fa_assembly.RAST.CDS.572 | -
Gly-Phe aminopeptidase | H2O + Gly-Phe ⇌ Glycine + L-Phenylalanine | cytosol | 3.4.11.2 | bin31_IDBA_re-assembly_contigs.fa_assembly.RAST.CDS.63 and bin31_IDBA_re-assembly_contigs.fa_assembly.RAST.CDS.63_mRNA | -
aminopeptidase | H2O + L-alanylglycine ⇌ Glycine + L-Alanine | cytosol | 3.4.13.18 | bin31_IDBA_re-assembly_contigs.fa_assembly.RAST.CDS.63 and bin31_IDBA_re-assembly_contigs.fa_assembly.RAST.CDS.63_mRNA | -
Gly-Try aminopeptidase | H2O + Gly-Tyr ⇌ Glycine + L-Tyrosine | cytosol | 3.4.11.2 | bin31_IDBA_re-assembly_contigs.fa_assembly.RAST.CDS.63 and bin31_IDBA_re-assembly_contigs.fa_assembly.RAST.CDS.63_mRNA | -
aminopeptidase | H2O + Gly-Gln ⇌ Glycine + L-Glutamine | cytosol | 3.4.13.18 | bin31_IDBA_re-assembly_contigs.fa_assembly.RAST.CDS.63 and bin31_IDBA_re-assembly_contigs.fa_assembly.RAST.CDS.63_mRNA | -
Gly-Cys aminopeptidase | H2O + Gly-Cys ⇌ Glycine + L-Cysteine | cytosol | 3.4.11.2 | bin31_IDBA_re-assembly_contigs.fa_assembly.RAST.CDS.63 and bin31_IDBA_re-assembly_contigs.fa_assembly.RAST.CDS.63_mRNA | -
Protein synthesis (B. subtilis) | 0.388589 L-Glutamate + 27.685 H2O + 35.595 ATP + 0.904338 Glycine + 0.759012 L-Alanine + 0.506271 L-Lysine + 0.356206 L-Aspartate + 0.437557 L-Arginine + 0.388589 L-Glutamine + 0.318295 L-Serine + 0.226677 L-Methionine + 0.0837204 L-Tryptophan + 0.274066 L-Phenylalanine + 0.21404 L-Tyrosine + 0.135058 L-Cysteine + 0.665814 L-Leucine + 0.140587 L-Histidine + 0.326983 L-Proline + 0.356206 L-Asparagine + 0.624744 L-Valine + 0.374372 L-Threonine + 0.428869 L-Isoleucine → Protein + 35.595 ADP + 35.595 Phosphate + 35.595 H+ | cytosol | - | bin31_IDBA_re-assembly_contigs.fa_assembly.RAST.CDS.1069 and bin31_IDBA_re-assembly_contigs.fa_assembly.RAST.CDS.1338 and bin31_IDBA_re-assembly_contigs.fa_assembly.RAST.CDS.51 and bin31_IDBA_re-assembly_contigs.fa_assembly.RAST.CDS.1211 and bin31_IDBA_re-assembly_contigs.fa_assembly.RAST.CDS.70_mRNA and bin31_IDBA_re-assembly_contigs.fa_assembly.RAST.CDS.387_mRNA and bin31_IDBA_re-assembly_contigs.fa_assembly.RAST.CDS.655_mRNA and bin31_IDBA_re-assembly_contigs.fa_assembly.RAST.CDS.52 and bin31_IDBA_re-assembly_contigs.fa_assembly.RAST.CDS.918_mRNA and bin31_IDBA_re-assembly_contigs.fa_assembly.RAST.CDS.103_mRNA and bin31_IDBA_re-assembly_contigs.fa_assembly.RAST.CDS.51_mRNA and bin31_IDBA_re-assembly_contigs.fa_assembly.RAST.CDS.655 and bin31_IDBA_re-assembly_contigs.fa_assembly.RAST.CDS.55 and bin31_IDBA_re-assembly_contigs.fa_assembly.RAST.CDS.57_mRNA and bin31_IDBA_re-assembly_contigs.fa_assembly.RAST.CDS.44_mRNA and bin31_IDBA_re-assembly_contigs.fa_assembly.RAST.CDS.67 and bin31_IDBA_re-assembly_contigs.fa_assembly.RAST.CDS.918 and bin31_IDBA_re-assembly_contigs.fa_assembly.RAST.CDS.861 and bin31_IDBA_re-assembly_contigs.fa_assembly.RAST.CDS.919_mRNA and bin31_IDBA_re-assembly_contigs.fa_assembly.RAST.CDS.865 and bin31_IDBA_re-assembly_contigs.fa_assembly.RAST.CDS.1047_mRNA and bin31_IDBA_re-assembly_contigs.fa_assembly.RAST.CDS.862 and bin31_IDBA_re-assembly_contigs.fa_assembly.RAST.CDS.93 and bin31_IDBA_re-assembly_contigs.fa_assembly.RAST.CDS.22_mRNA and bin31_IDBA_re-assembly_contigs.fa_assembly.RAST.CDS.335_mRNA and bin31_IDBA_re-assembly_contigs.fa_assembly.RAST.CDS.997_mRNA and bin31_IDBA_re-assembly_contigs.fa_assembly.RAST.CDS.58_mRNA and bin31_IDBA_re-assembly_contigs.fa_assembly.RAST.CDS.50 and bin31_IDBA_re-assembly_contigs.fa_assembly.RAST.CDS.1052 and bin31_IDBA_re-assembly_contigs.fa_assembly.RAST.CDS.859 and bin31_IDBA_re-assembly_contigs.fa_assembly.RAST.CDS.48_mRNA and bin31_IDBA_re-assembly_contigs.fa_assembly.RAST.CDS.225_mRNA and bin31_IDBA_re-assembly_contigs.fa_assembly.RAST.CDS.1104_mRNA and bin31_IDBA_re-assembly_contigs.fa_assembly.RAST.CDS.1266_mRNA and bin31_IDBA_re-assembly_contigs.fa_assembly.RAST.CDS.58 and bin31_IDBA_re-assembly_contigs.fa_assembly.RAST.CDS.21 and bin31_IDBA_re-assembly_contigs.fa_assembly.RAST.CDS.1317 and bin31_IDBA_re-assembly_contigs.fa_assembly.RAST.CDS.387 and bin31_IDBA_re-assembly_contigs.fa_assembly.RAST.CDS.47_mRNA and bin31_IDBA_re-assembly_contigs.fa_assembly.RAST.CDS.54 and bin31_IDBA_re-assembly_contigs.fa_assembly.RAST.CDS.1047 and bin31_IDBA_re-assembly_contigs.fa_assembly.RAST.CDS.1048 and bin31_IDBA_re-assembly_contigs.fa_assembly.RAST.CDS.60_mRNA and bin31_IDBA_re-assembly_contigs.fa_assembly.RAST.CDS.867_mRNA and bin31_IDBA_re-assembly_contigs.fa_assembly.RAST.CDS.333_mRNA and bin31_IDBA_re-assembly_contigs.fa_assembly.RAST.CDS.208_mRNA and bin31_IDBA_re-assembly_contigs.fa_assembly.RAST.CDS.866_mRNA and bin31_IDBA_re-assembly_contigs.fa_assembly.RAST.CDS.70 and bin31_IDBA_re-assembly_contigs.fa_assembly.RAST.CDS.309_mRNA and bin31_IDBA_re-assembly_contigs.fa_assembly.RAST.CDS.55_mRNA and bin31_IDBA_re-assembly_contigs.fa_assembly.RAST.CDS.43_mRNA and bin31_IDBA_re-assembly_contigs.fa_assembly.RAST.CDS.49_mRNA and bin31_IDBA_re-assembly_contigs.fa_assembly.RAST.CDS.1316_mRNA and bin31_IDBA_re-assembly_contigs.fa_assembly.RAST.CDS.1290 and bin31_IDBA_re-assembly_contigs.fa_assembly.RAST.CDS.1211_mRNA and bin31_IDBA_re-assembly_contigs.fa_assembly.RAST.CDS.49 and bin31_IDBA_re-assembly_contigs.fa_assembly.RAST.CDS.1316 and bin31_IDBA_re-assembly_contigs.fa_assembly.RAST.CDS.44 and bin31_IDBA_re-assembly_contigs.fa_assembly.RAST.CDS.1266 and bin31_IDBA_re-assembly_contigs.fa_assembly.RAST.CDS.48 and bin31_IDBA_re-assembly_contigs.fa_assembly.RAST.CDS.94_mRNA and bin31_IDBA_re-assembly_contigs.fa_assembly.RAST.CDS.335 and bin31_IDBA_re-assembly_contigs.fa_assembly.RAST.CDS.1079_mRNA and bin31_IDBA_re-assembly_contigs.fa_assembly.RAST.CDS.997 and bin31_IDBA_re-assembly_contigs.fa_assembly.RAST.CDS.67_mRNA and bin31_IDBA_re-assembly_contigs.fa_assembly.RAST.CDS.336 and bin31_IDBA_re-assembly_contigs.fa_assembly.RAST.CDS.859_mRNA and bin31_IDBA_re-assembly_contigs.fa_assembly.RAST.CDS.50_mRNA and bin31_IDBA_re-assembly_contigs.fa_assembly.RAST.CDS.1283 and bin31_IDBA_re-assembly_contigs.fa_assembly.RAST.CDS.865_mRNA and bin31_IDBA_re-assembly_contigs.fa_assembly.RAST.CDS.47 and bin31_IDBA_re-assembly_contigs.fa_assembly.RAST.CDS.338 and bin31_IDBA_re-assembly_contigs.fa_assembly.RAST.CDS.53_mRNA and bin31_IDBA_re-assembly_contigs.fa_assembly.RAST.CDS.225 and bin31_IDBA_re-assembly_contigs.fa_assembly.RAST.CDS.861_mRNA and bin31_IDBA_re-assembly_contigs.fa_assembly.RAST.CDS.42 and bin31_IDBA_re-assembly_contigs.fa_assembly.RAST.CDS.338_mRNA and bin31_IDBA_re-assembly_contigs.fa_assembly.RAST.CDS.94 and bin31_IDBA_re-assembly_contigs.fa_assembly.RAST.CDS.22 and bin31_IDBA_re-assembly_contigs.fa_assembly.RAST.CDS.66_mRNA and bin31_IDBA_re-assembly_contigs.fa_assembly.RAST.CDS.1362 and bin31_IDBA_re-assembly_contigs.fa_assembly.RAST.CDS.46_mRNA and bin31_IDBA_re-assembly_contigs.fa_assembly.RAST.CDS.1317_mRNA and bin31_IDBA_re-assembly_contigs.fa_assembly.RAST.CDS.42_mRNA and bin31_IDBA_re-assembly_contigs.fa_assembly.RAST.CDS.810 and bin31_IDBA_re-assembly_contigs.fa_assembly.RAST.CDS.333 and bin31_IDBA_re-assembly_contigs.fa_assembly.RAST.CDS.45_mRNA and bin31_IDBA_re-assembly_contigs.fa_assembly.RAST.CDS.60 and bin31_IDBA_re-assembly_contigs.fa_assembly.RAST.CDS.1079 and bin31_IDBA_re-assembly_contigs.fa_assembly.RAST.CDS.919 and bin31_IDBA_re-assembly_contigs.fa_assembly.RAST.CDS.867 and bin31_IDBA_re-assembly_contigs.fa_assembly.RAST.CDS.52_mRNA and bin31_IDBA_re-assembly_contigs.fa_assembly.RAST.CDS.866 and bin31_IDBA_re-assembly_contigs.fa_assembly.RAST.CDS.43 and bin31_IDBA_re-assembly_contigs.fa_assembly.RAST.CDS.68 and bin31_IDBA_re-assembly_contigs.fa_assembly.RAST.CDS.1318 and bin31_IDBA_re-assembly_contigs.fa_assembly.RAST.CDS.21_mRNA and bin31_IDBA_re-assembly_contigs.fa_assembly.RAST.CDS.93_mRNA and bin31_IDBA_re-assembly_contigs.fa_assembly.RAST.CDS.53 and bin31_IDBA_re-assembly_contigs.fa_assembly.RAST.CDS.1048_mRNA and bin31_IDBA_re-assembly_contigs.fa_assembly.RAST.CDS.66 and bin31_IDBA_re-assembly_contigs.fa_assembly.RAST.CDS.1069_mRNA and bin31_IDBA_re-assembly_contigs.fa_assembly.RAST.CDS.309 and bin31_IDBA_re-assembly_contigs.fa_assembly.RAST.CDS.271 and bin31_IDBA_re-assembly_contigs.fa_assembly.RAST.CDS.1218 and bin31_IDBA_re-assembly_contigs.fa_assembly.RAST.CDS.810_mRNA and bin31_IDBA_re-assembly_contigs.fa_assembly.RAST.CDS.57 and bin31_IDBA_re-assembly_contigs.fa_assembly.RAST.CDS.46 and bin31_IDBA_re-assembly_contigs.fa_assembly.RAST.CDS.1218_mRNA and bin31_IDBA_re-assembly_contigs.fa_assembly.RAST.CDS.208 and bin31_IDBA_re-assembly_contigs.fa_assembly.RAST.CDS.103 and bin31_IDBA_re-assembly_contigs.fa_assembly.RAST.CDS.1104 and bin31_IDBA_re-assembly_contigs.fa_assembly.RAST.CDS.1318_mRNA and bin31_IDBA_re-assembly_contigs.fa_assembly.RAST.CDS.1290_mRNA and bin31_IDBA_re-assembly_contigs.fa_assembly.RAST.CDS.56 and bin31_IDBA_re-assembly_contigs.fa_assembly.RAST.CDS.56_mRNA and bin31_IDBA_re-assembly_contigs.fa_assembly.RAST.CDS.1363 and bin31_IDBA_re-assembly_contigs.fa_assembly.RAST.CDS.45 and bin31_IDBA_re-assembly_contigs.fa_assembly.RAST.CDS.1283_mRNA | -
GramNegativeBiomass | 0.0121667 DNA + 0.544167 Protein + 0.191167 mRNA + 0.00160004 CoA + 0.00160004 ACP + 0.00160004 NAD + 0.00160004 NADP + 0.00160004 K+ + 0.00160004 Mg + 0.00160004 fe3 + 0.00160004 Ca2+ + 0.00160004 Cl- + 0.00160004 Co2+ + 0.00160004 Cu2+ + 0.00160004 FAD + 0.00160004 Fe2+ + 0.00160004 Mn2+ + 0.00160004 Sulfate + 0.00160004 Zn2+ + 0.00160004 Pyridoxal phosphate + 0.00160004 Riboflavin + 0.00160004 S-Adenosyl-L-methionine + 0.00160004 10-Formyltetrahydrofolate + 0.00160004 Tetrahydrofolate + 0.00160004 5-Methyltetrahydrofolate + 0.00160004 GSH + 0.00160004 Heme + 0.00160004 Siroheme + 0.00160004 Spermidine + 0.00160004 Putrescine + 0.00160004 TPP + 0.00160004 Ubiquinone-8 + 0.00160004 2-Demethylmenaquinone 8 + 0.00160004 Menaquinone 8 + 0.00160004 Calomide + 0.0248035 Stearoylcardiolipin (B. subtilis) + 0.0248035 Phosphatidylglycerol dioctadecanoyl + 0.0248035 phosphatidylethanolamine dioctadecanoyl + 0.0320793 Lauroyl-KDO2-lipid IV(A) + 0.0320793 Bactoprenyl diphosphate + 0.0320793 Peptidoglycan polymer (n subunits) + 40 ATP + 40 H2O → 0.00160004 apo-ACP + 39.9984 Phosphate + 0.00160004 Dimethylbenzimidazole + 0.00160004 Cobinamide + 0.0320793 Peptidoglycan polymer (n-1 subunits) + 40 ADP + 40 H+ + Biomass | cytosol | - | - | -
Peptidoglycan subunit synthesis | Undecaprenyl-diphospho-N-acetylmuramoyl--N-acetylglucosamine-L-ala-D-glu-meso-2-6-diaminopimeloyl-D-ala-D-ala + Peptidoglycan polymer (n-1 subunits) ⇌ Bactoprenyl diphosphate + Peptidoglycan polymer (n subunits) | cytosol | - | bin31_IDBA_re-assembly_contigs.fa_assembly.RAST.CDS.229 | -
Gly-Leu aminopeptidase | H2O + Gly-Leu ⇌ Glycine + L-Leucine | cytosol | 3.4.11.2 | bin31_IDBA_re-assembly_contigs.fa_assembly.RAST.CDS.63 and bin31_IDBA_re-assembly_contigs.fa_assembly.RAST.CDS.63_mRNA | -
aminopeptidase | H2O + Gly-Met ⇌ Glycine + L-Methionine | cytosol | 3.4.13.18 | bin31_IDBA_re-assembly_contigs.fa_assembly.RAST.CDS.63 and bin31_IDBA_re-assembly_contigs.fa_assembly.RAST.CDS.63_mRNA | -
methionyl aminopeptidase | H2O + gly-asn-L ⇌ Glycine + L-Asparagine | cytosol | - | bin31_IDBA_re-assembly_contigs.fa_assembly.RAST.CDS.63 and bin31_IDBA_re-assembly_contigs.fa_assembly.RAST.CDS.63_mRNA | -
methionyl aminopeptidase | H2O + H+ + met-L-ala-L ⇌ L-Alanine + L-Methionine | cytosol | - | bin31_IDBA_re-assembly_contigs.fa_assembly.RAST.CDS.63 and bin31_IDBA_re-assembly_contigs.fa_assembly.RAST.CDS.63_mRNA | -
methionyl aminopeptidase | H2O + ala-L-Thr-L ⇌ L-Alanine + L-Threonine | cytosol | - | bin31_IDBA_re-assembly_contigs.fa_assembly.RAST.CDS.63 and bin31_IDBA_re-assembly_contigs.fa_assembly.RAST.CDS.63_mRNA | -
methionyl aminopeptidase | H2O + ala-L-glu-L ⇌ L-Glutamate + L-Alanine | cytosol | - | bin31_IDBA_re-assembly_contigs.fa_assembly.RAST.CDS.63 and bin31_IDBA_re-assembly_contigs.fa_assembly.RAST.CDS.63_mRNA | -
gamma-glutamyltranspeptidase family protein | L-Glutamate + H+ + L-3-Cyanoalanine → H2O + CO2 + gamma-Glutamyl-3-aminopropiononitrile | cytosol | 2.3.2.2 | bin31_IDBA_re-assembly_contigs.fa_assembly.RAST.CDS.679 | -
aminopeptidase | H2O + ala-L-asp-L ⇌ L-Alanine + L-Aspartate | cytosol | 3.4.13.18 | bin31_IDBA_re-assembly_contigs.fa_assembly.RAST.CDS.63 and bin31_IDBA_re-assembly_contigs.fa_assembly.RAST.CDS.63_mRNA | -
aminopeptidase | H2O + Ala-His ⇌ L-Alanine + L-Histidine | cytosol | 3.4.13.18 | bin31_IDBA_re-assembly_contigs.fa_assembly.RAST.CDS.63 and bin31_IDBA_re-assembly_contigs.fa_assembly.RAST.CDS.63_mRNA | -
5-methyl-3-hydroxy-hexanoyl-ACP hydro-lyase | 5-methyl-3-hydroxy-hexanoyl-ACP ⇌ H2O + 5-methyl-trans-hex-2-enoyl-ACP | cytosol | 4.2.1.0 | bin31_IDBA_re-assembly_contigs.fa_assembly.RAST.CDS.608 | -
7-methyl-3-hydroxy-octanoyl-ACP hydro-lyase | 7-methyl-3-hydroxy-octanoyl-ACP ⇌ H2O + 7-methyl-trans-oct-2-enoyl-ACP | cytosol | 4.2.1.0 | bin31_IDBA_re-assembly_contigs.fa_assembly.RAST.CDS.608 | -
NAD kinase (dTTP) | NAD + TTP → NADP + H+ + dTDP | cytosol | 2.7.1.23 | bin31_IDBA_re-assembly_contigs.fa_assembly.RAST.CDS.564 and bin31_IDBA_re-assembly_contigs.fa_assembly.RAST.CDS.564_mRNA | -
methionyl aminopeptidase | H2O + gly-pro-L → Glycine + L-Proline | cytosol | - | bin31_IDBA_re-assembly_contigs.fa_assembly.RAST.CDS.63 and bin31_IDBA_re-assembly_contigs.fa_assembly.RAST.CDS.63_mRNA | -
FACOAL150(anteiso) | ATP + CoA + fa4 → PPi + AMP + fa4coa | cytosol | 6.2.1.3 | bin31_IDBA_re-assembly_contigs.fa_assembly.RAST.CDS.151_mRNA and bin31_IDBA_re-assembly_contigs.fa_assembly.RAST.CDS.151 | -
anteisopentadecanoyl-CDPdiacylglycerol:sn-glycerol-3-phosphate 3-phosphatidyltransferase | Glycerol-3-phosphate + CDP-1,2-dianteisopentadecanoylglycerol ⇌ CMP + Dianteisopentadecanoylphosphatidylglycerophosphate | cytosol | 2.7.8.5 | bin31_IDBA_re-assembly_contigs.fa_assembly.RAST.CDS.572_mRNA and bin31_IDBA_re-assembly_contigs.fa_assembly.RAST.CDS.572 | -
Acetyl-CoA:carbon-dioxide ligase (ADP-forming) | Acetyl-CoA + Carboxybiotin-carboxyl-carrier protein → Malonyl-CoA + Holo-[carboxylase] | cytosol | 6.4.1.2 | bin31_IDBA_re-assembly_contigs.fa_assembly.RAST.CDS.724 and bin31_IDBA_re-assembly_contigs.fa_assembly.RAST.CDS.724_mRNA | -
11-methyl-3-hydroxy-dodecanoyl-ACP hydro-lyase | 11-methyl-3-hydroxy-dodecanoyl-ACP ⇌ H2O + 11-methyl-trans-dodec-2-enoyl-ACP | cytosol | 4.2.1.0 | bin31_IDBA_re-assembly_contigs.fa_assembly.RAST.CDS.608 | -
Isomaltose 6-alpha-D-glucanohydrolase | H2O + Brachiose → 2 D-Glucose | cytosol | 3.2.1.10 | bin31_IDBA_re-assembly_contigs.fa_assembly.RAST.CDS.868 and bin31_IDBA_re-assembly_contigs.fa_assembly.RAST.CDS.868_mRNA | -
beta-glucosidase (methyl-alpha-D-glucoside) | H2O + alpha-Methyl-D-glucoside ⇌ D-Glucose + Methanol | cytosol | 3.2.1.21 | bin31_IDBA_re-assembly_contigs.fa_assembly.RAST.CDS.605 and bin31_IDBA_re-assembly_contigs.fa_assembly.RAST.CDS.605_mRNA | -
beta-glucosidase | H2O + beta-Methylglucoside ⇌ D-Glucose + Methanol | cytosol | 3.2.1.21 | bin31_IDBA_re-assembly_contigs.fa_assembly.RAST.CDS.605 and bin31_IDBA_re-assembly_contigs.fa_assembly.RAST.CDS.605_mRNA | -
isohexadecanoyl-CDPdiacylglycerol:sn-glycerol-3-phosphate 3-phosphatidyltransferase | Glycerol-3-phosphate + CDP-1,2-diisohexadecanoylglycerol ⇌ CMP + Diisohexadecanoylphosphatidylglycerophosphate | cytosol | 2.7.8.5 | bin31_IDBA_re-assembly_contigs.fa_assembly.RAST.CDS.572_mRNA and bin31_IDBA_re-assembly_contigs.fa_assembly.RAST.CDS.572 | -
14-methyl-3-hydroxy-hexa-decanoyl-ACP hydro-lyase | 14-methyl-3-hydroxy-hexa-decanoyl-ACP ⇌ H2O + 14-methyl-trans-hexa-dec-2-enoyl-ACP | cytosol | 4.2.1.0 | bin31_IDBA_re-assembly_contigs.fa_assembly.RAST.CDS.608 | -
aldehyde dehydrogenase (aminoacetaldehyde, NAD) | H2O + NAD + Aminoacetaldehyde → NADH + Glycine + 2 H+ | cytosol | - | bin31_IDBA_re-assembly_contigs.fa_assembly.RAST.CDS.670 and bin31_IDBA_re-assembly_contigs.fa_assembly.RAST.CDS.670_mRNA | -
aminopeptidase | H2O + Ala-Leu → L-Alanine + L-Leucine | cytosol | 3.4.13.18 | bin31_IDBA_re-assembly_contigs.fa_assembly.RAST.CDS.63 and bin31_IDBA_re-assembly_contigs.fa_assembly.RAST.CDS.63_mRNA | -
15-methyl-3-hydroxy-hexa-decanoyl-ACP hydro-lyase | 15-methyl-3-hydroxy-hexa-decanoyl-ACP ⇌ H2O + 15-methyl-trans-hexa-dec-2-enoyl-ACP | cytosol | 4.2.1.0 | bin31_IDBA_re-assembly_contigs.fa_assembly.RAST.CDS.608 | -
acetyl-phosphate ammonia:thioredoxin disulfide oxidoreductase(glycine-forming) | H2O + NH3 + Acetylphosphate + trdox → Phosphate + Glycine + H+ + trdrd | cytosol | 1.21.4.2 | bin31_IDBA_re-assembly_contigs.fa_assembly.RAST.CDS.512 and bin31_IDBA_re-assembly_contigs.fa_assembly.RAST.CDS.513 | -
peptide-methionine:thioredoxin-disulfide S-oxidoreductase | H2O + trdox + Peptide-L-methionine ⇌ trdrd + Peptide-L-methionine (R)-S-oxide | cytosol | 1.8.4.12 | bin31_IDBA_re-assembly_contigs.fa_assembly.RAST.CDS.774_mRNA and bin31_IDBA_re-assembly_contigs.fa_assembly.RAST.CDS.774 | -
FACOAL170(anteiso) | ATP + CoA + fa12 → PPi + AMP + fa12coa | cytosol | 6.2.1.3 | bin31_IDBA_re-assembly_contigs.fa_assembly.RAST.CDS.151_mRNA and bin31_IDBA_re-assembly_contigs.fa_assembly.RAST.CDS.151 | -
Maltodextrin glucosidase (dextrin) | 5 H2O + Dextrin → 6 D-Glucose | cytosol | - | bin31_IDBA_re-assembly_contigs.fa_assembly.RAST.CDS.868 and bin31_IDBA_re-assembly_contigs.fa_assembly.RAST.CDS.868_mRNA | -
10-methyl-3-hydroxy-dodecanoyl-ACP hydro-lyase | 10-methyl-3-hydroxy-dodecanoyl-ACP ⇌ H2O + 10-methyl-trans-dodec-2-enoyl-ACP | cytosol | 4.2.1.0 | bin31_IDBA_re-assembly_contigs.fa_assembly.RAST.CDS.608 | -
3-Oxooctodecanoyl-ACP:malonyl-[acyl-carrier-protein] C-acyltransferase (decarboxylating) | hexadecanoyl-acp + Malonyl-acyl-carrierprotein- → CO2 + ACP + 3-Oxooctodecanoyl-ACP | cytosol | 2.3.1.0 | (bin31_IDBA_re-assembly_contigs.fa_assembly.RAST.CDS.610_mRNA and bin31_IDBA_re-assembly_contigs.fa_assembly.RAST.CDS.610) or bin31_IDBA_re-assembly_contigs.fa_assembly.RAST.CDS.374 | -
3-Hydroxyoctodecanoyl-ACP:NADP+ oxidoreductase | NADPH + H+ + 3-Oxooctodecanoyl-ACP ⇌ NADP + 3-Hydroxyoctodecanoyl-ACP | cytosol | 1.1.1.0 | bin31_IDBA_re-assembly_contigs.fa_assembly.RAST.CDS.611 | -
trans-Octodec-2-enoyl-ACP hydro-lyase | 3-Hydroxyoctodecanoyl-ACP ⇌ H2O + trans-Octodec-2-enoyl-ACP | cytosol | 4.2.1.0 | bin31_IDBA_re-assembly_contigs.fa_assembly.RAST.CDS.608 | -
DNA synthesis | 0.516638 dATP + 0.516638 dGTP + 0.516638 dCTP + 0.516638 TTP → DNA + 2.06655 PPi | cytosol | - | bin31_IDBA_re-assembly_contigs.fa_assembly.RAST.CDS.1195 and bin31_IDBA_re-assembly_contigs.fa_assembly.RAST.CDS.113 and bin31_IDBA_re-assembly_contigs.fa_assembly.RAST.CDS.1294_mRNA and bin31_IDBA_re-assembly_contigs.fa_assembly.RAST.CDS.456_mRNA and bin31_IDBA_re-assembly_contigs.fa_assembly.RAST.CDS.569_mRNA and bin31_IDBA_re-assembly_contigs.fa_assembly.RAST.CDS.1294 and bin31_IDBA_re-assembly_contigs.fa_assembly.RAST.CDS.1195_mRNA and bin31_IDBA_re-assembly_contigs.fa_assembly.RAST.CDS.113_mRNA and bin31_IDBA_re-assembly_contigs.fa_assembly.RAST.CDS.114_mRNA and bin31_IDBA_re-assembly_contigs.fa_assembly.RAST.CDS.953_mRNA and bin31_IDBA_re-assembly_contigs.fa_assembly.RAST.CDS.786_mRNA and bin31_IDBA_re-assembly_contigs.fa_assembly.RAST.CDS.590_mRNA and bin31_IDBA_re-assembly_contigs.fa_assembly.RAST.CDS.591_mRNA and bin31_IDBA_re-assembly_contigs.fa_assembly.RAST.CDS.569 and bin31_IDBA_re-assembly_contigs.fa_assembly.RAST.CDS.1368 and bin31_IDBA_re-assembly_contigs.fa_assembly.RAST.CDS.114 and bin31_IDBA_re-assembly_contigs.fa_assembly.RAST.CDS.786 and bin31_IDBA_re-assembly_contigs.fa_assembly.RAST.CDS.1299 and bin31_IDBA_re-assembly_contigs.fa_assembly.RAST.CDS.337_mRNA and bin31_IDBA_re-assembly_contigs.fa_assembly.RAST.CDS.456 and bin31_IDBA_re-assembly_contigs.fa_assembly.RAST.CDS.337 and bin31_IDBA_re-assembly_contigs.fa_assembly.RAST.CDS.590 and bin31_IDBA_re-assembly_contigs.fa_assembly.RAST.CDS.434 and bin31_IDBA_re-assembly_contigs.fa_assembly.RAST.CDS.1299_mRNA and bin31_IDBA_re-assembly_contigs.fa_assembly.RAST.CDS.434_mRNA and bin31_IDBA_re-assembly_contigs.fa_assembly.RAST.CDS.591 and bin31_IDBA_re-assembly_contigs.fa_assembly.RAST.CDS.953 and bin31_IDBA_re-assembly_contigs.fa_assembly.RAST.CDS.1368_mRNA | -
ATP:5-dehydro-2-deoxy-D-gluconate 6-phosphotransferase | ATP + DKH → ADP + H+ + DKHP | cytosol | - | bin31_IDBA_re-assembly_contigs.fa_assembly.RAST.CDS.1277 and bin31_IDBA_re-assembly_contigs.fa_assembly.RAST.CDS.1277_mRNA | -
FACOAL140(ISO) | ATP + CoA + fa1 → PPi + AMP + fa1coa | cytosol | 6.2.1.3 | bin31_IDBA_re-assembly_contigs.fa_assembly.RAST.CDS.151_mRNA and bin31_IDBA_re-assembly_contigs.fa_assembly.RAST.CDS.151 | -
FACOAL170(ISO) | ATP + CoA + fa11 → PPi + AMP + fa11coa | cytosol | 6.2.1.3 | bin31_IDBA_re-assembly_contigs.fa_assembly.RAST.CDS.151_mRNA and bin31_IDBA_re-assembly_contigs.fa_assembly.RAST.CDS.151 | -
4-methyl-3-hydroxy-hexanoyl-ACP hydro-lyase | 4-methyl-3-hydroxy-hexanoyl-ACP ⇌ H2O + 4-methyl-trans-hex-2-enoyl-ACP | cytosol | 4.2.1.0 | bin31_IDBA_re-assembly_contigs.fa_assembly.RAST.CDS.608 | -
FACOAL150(ISO) | ATP + CoA + fa3 → PPi + AMP + fa3coa | cytosol | 6.2.1.3 | bin31_IDBA_re-assembly_contigs.fa_assembly.RAST.CDS.151_mRNA and bin31_IDBA_re-assembly_contigs.fa_assembly.RAST.CDS.151 | -
anteisoheptadecanoyl-CDPdiacylglycerol:sn-glycerol-3-phosphate 3-phosphatidyltransferase | Glycerol-3-phosphate + CDP-1,2-dianteisoheptadecanoylglycerol ⇌ CMP + Dianteisoheptadecanoylphosphatidylglycerophosphate | cytosol | 2.7.8.5 | bin31_IDBA_re-assembly_contigs.fa_assembly.RAST.CDS.572_mRNA and bin31_IDBA_re-assembly_contigs.fa_assembly.RAST.CDS.572 | -
isoheptadecanoyl-CDPdiacylglycerol:sn-glycerol-3-phosphate 3-phosphatidyltransferase | Glycerol-3-phosphate + CDP-1,2-diisoheptadecanoylglycerol ⇌ CMP + Diisoheptadecanoylphosphatidylglycerophosphate | cytosol | 2.7.8.5 | bin31_IDBA_re-assembly_contigs.fa_assembly.RAST.CDS.572_mRNA and bin31_IDBA_re-assembly_contigs.fa_assembly.RAST.CDS.572 | -
1,4-alpha-glucan-branching enzyme | Phosphate + Glycogen ⇌ Glucose-1-phosphate + glycogen(n-1) | cytosol | - | bin31_IDBA_re-assembly_contigs.fa_assembly.RAST.CDS.494_mRNA and bin31_IDBA_re-assembly_contigs.fa_assembly.RAST.CDS.494 | -
mRNA synthesis | 0.524496 ATP + 0.644609 GTP + 0.400378 CTP + 0.432409 UTP → mRNA + 2.00189 PPi | cytosol | - | bin31_IDBA_re-assembly_contigs.fa_assembly.RAST.CDS.170 and bin31_IDBA_re-assembly_contigs.fa_assembly.RAST.CDS.171_mRNA and bin31_IDBA_re-assembly_contigs.fa_assembly.RAST.CDS.551_mRNA and bin31_IDBA_re-assembly_contigs.fa_assembly.RAST.CDS.69_mRNA and bin31_IDBA_re-assembly_contigs.fa_assembly.RAST.CDS.570 and bin31_IDBA_re-assembly_contigs.fa_assembly.RAST.CDS.171 and bin31_IDBA_re-assembly_contigs.fa_assembly.RAST.CDS.551 and bin31_IDBA_re-assembly_contigs.fa_assembly.RAST.CDS.69 and bin31_IDBA_re-assembly_contigs.fa_assembly.RAST.CDS.170_mRNA and bin31_IDBA_re-assembly_contigs.fa_assembly.RAST.CDS.570_mRNA | -
Cystathionine L-homocysteine-lyase (deaminating) | H2O + Cystathionine → NH3 + Pyruvate + Homocysteine | cytosol | 4.4.1.8 | bin31_IDBA_re-assembly_contigs.fa_assembly.RAST.CDS.87_mRNA and bin31_IDBA_re-assembly_contigs.fa_assembly.RAST.CDS.87 | -
UTP:pyruvate 2-O-phosphotransferase | Pyruvate + UTP → UDP + Phosphoenolpyruvate + H+ | cytosol | 2.7.1.40 | bin31_IDBA_re-assembly_contigs.fa_assembly.RAST.CDS.652 and bin31_IDBA_re-assembly_contigs.fa_assembly.RAST.CDS.652_mRNA | -
CTP:pyruvate 2-O-phosphotransferase | Pyruvate + CTP → Phosphoenolpyruvate + H+ + CDP | cytosol | 2.7.1.40 | bin31_IDBA_re-assembly_contigs.fa_assembly.RAST.CDS.652 and bin31_IDBA_re-assembly_contigs.fa_assembly.RAST.CDS.652_mRNA | -
2-Acetolactate pyruvate-lyase (carboxylating) | Pyruvate + 2-Hydroxyethyl-ThPP → ALCTT + TPP | cytosol | 2.2.1.6 | - | -
isotetradecanoyl-CDPdiacylglycerol:sn-glycerol-3-phosphate 3-phosphatidyltransferase | Glycerol-3-phosphate + CDP-1,2-diisotetradecanoylglycerol ⇌ CMP + Diisotetradecanoylphosphatidylglycerophosphate | cytosol | 2.7.8.5 | bin31_IDBA_re-assembly_contigs.fa_assembly.RAST.CDS.572_mRNA and bin31_IDBA_re-assembly_contigs.fa_assembly.RAST.CDS.572 | -
4-(phosphonooxy)threonine:NAD oxidoreductase | NAD + 4-(Phosphonooxy)-threonine → NADH + CO2 + 3-Amino-2-oxopropyl phosphate | cytosol | 1.1.1.262 | bin31_IDBA_re-assembly_contigs.fa_assembly.RAST.CDS.1040_mRNA and bin31_IDBA_re-assembly_contigs.fa_assembly.RAST.CDS.1040 | -
rxn04132 | H2O + 5-Hydroxyisourate → CO2 + H+ + (R)-Allantoin | cytosol | - | - | -
rxn04133 | H2O + 5-Hydroxyisourate → CO2 + H+ + Allantoin | cytosol | - | - | -
RXN-13329 | NH3 + Glyoxalate → H2O + Iminoglycine | cytosol | - | - | -
rxn12008 | all-trans-Heptaprenyl diphosphate + Isopentenyldiphosphate → Farnesylfarnesylgeraniol + PPi + H+ | cytosol | 2.5.1.- | - | -
stearoyl-cardiolipin synthase | 2 Phosphatidylglycerol dioctadecanoyl → Glycerol + Stearoylcardiolipin (B. subtilis) | cytosol | - | - | -
2-methyl-branched-chain-acyl-CoA:NAD+ 2-oxidoreductase | NADH + H+ + Tiglyl-CoA → NAD + 2-Methylbutyryl-CoA | cytosol | 1.3.1.52 | - | -
sulphite reductase | 6 H+ + Sulfite + 3 Reducedferredoxin → 3 H2O + H2S + 3 Oxidizedferredoxin | cytosol | 1.8.7.1 | - | -

Genes: bin31_IDBA_re-assembly_contigs.fa_assembly.RAST.CDS.151_mRNA, bin31_IDBA_re-assembly_contigs.fa_assembly.RAST.CDS.151, bin31_IDBA_re-assembly_contigs.fa_assembly.RAST.CDS.572_mRNA, bin31_IDBA_re-assembly_contigs.fa_assembly.RAST.CDS.572, bin31_IDBA_re-assembly_contigs.fa_assembly.RAST.CDS.63, bin31_IDBA_re-assembly_contigs.fa_assembly.RAST.CDS.63_mRNA, bin31_IDBA_re-assembly_contigs.fa_assembly.RAST.CDS.608, bin31_IDBA_re-assembly_contigs.fa_assembly.RAST.CDS.652, bin31_IDBA_re-assembly_contigs.fa_assembly.RAST.CDS.652_mRNA, bin31_IDBA_re-assembly_contigs.fa_assembly.RAST.CDS.564, bin31_IDBA_re-assembly_contigs.fa_assembly.RAST.CDS.564_mRNA, bin31_IDBA_re-assembly_contigs.fa_assembly.RAST.CDS.611, bin31_IDBA_re-assembly_contigs.fa_assembly.RAST.CDS.724, bin31_IDBA_re-assembly_contigs.fa_assembly.RAST.CDS.724_mRNA, bin31_IDBA_re-assembly_contigs.fa_assembly.RAST.CDS.868, bin31_IDBA_re-assembly_contigs.fa_assembly.RAST.CDS.868_mRNA, bin31_IDBA_re-assembly_contigs.fa_assembly.RAST.CDS.670, bin31_IDBA_re-assembly_contigs.fa_assembly.RAST.CDS.670_mRNA, bin31_IDBA_re-assembly_contigs.fa_assembly.RAST.CDS.1069, bin31_IDBA_re-assembly_contigs.fa_assembly.RAST.CDS.1338, bin31_IDBA_re-assembly_contigs.fa_assembly.RAST.CDS.51, bin31_IDBA_re-assembly_contigs.fa_assembly.RAST.CDS.1211, bin31_IDBA_re-assembly_contigs.fa_assembly.RAST.CDS.70_mRNA, bin31_IDBA_re-assembly_contigs.fa_assembly.RAST.CDS.387_mRNA, bin31_IDBA_re-assembly_contigs.fa_assembly.RAST.CDS.655_mRNA, bin31_IDBA_re-assembly_contigs.fa_assembly.RAST.CDS.52, bin31_IDBA_re-assembly_contigs.fa_assembly.RAST.CDS.918_mRNA, bin31_IDBA_re-assembly_contigs.fa_assembly.RAST.CDS.103_mRNA, bin31_IDBA_re-assembly_contigs.fa_assembly.RAST.CDS.51_mRNA, bin31_IDBA_re-assembly_contigs.fa_assembly.RAST.CDS.655, bin31_IDBA_re-assembly_contigs.fa_assembly.RAST.CDS.55, bin31_IDBA_re-assembly_contigs.fa_assembly.RAST.CDS.57_mRNA, bin31_IDBA_re-assembly_contigs.fa_assembly.RAST.CDS.44_mRNA, bin31_IDBA_re-assembly_contigs.fa_assembly.RAST.CDS.67, bin31_IDBA_re-assembly_contigs.fa_assembly.RAST.CDS.918, bin31_IDBA_re-assembly_contigs.fa_assembly.RAST.CDS.861, bin31_IDBA_re-assembly_contigs.fa_assembly.RAST.CDS.919_mRNA, bin31_IDBA_re-assembly_contigs.fa_assembly.RAST.CDS.865, bin31_IDBA_re-assembly_contigs.fa_assembly.RAST.CDS.1047_mRNA, bin31_IDBA_re-assembly_contigs.fa_assembly.RAST.CDS.862, bin31_IDBA_re-assembly_contigs.fa_assembly.RAST.CDS.93, bin31_IDBA_re-assembly_contigs.fa_assembly.RAST.CDS.22_mRNA, bin31_IDBA_re-assembly_contigs.fa_assembly.RAST.CDS.335_mRNA, bin31_IDBA_re-assembly_contigs.fa_assembly.RAST.CDS.997_mRNA, bin31_IDBA_re-assembly_contigs.fa_assembly.RAST.CDS.58_mRNA, bin31_IDBA_re-assembly_contigs.fa_assembly.RAST.CDS.50, bin31_IDBA_re-assembly_contigs.fa_assembly.RAST.CDS.1052, bin31_IDBA_re-assembly_contigs.fa_assembly.RAST.CDS.859, bin31_IDBA_re-assembly_contigs.fa_assembly.RAST.CDS.48_mRNA, bin31_IDBA_re-assembly_contigs.fa_assembly.RAST.CDS.225_mRNA, bin31_IDBA_re-assembly_contigs.fa_assembly.RAST.CDS.1104_mRNA, bin31_IDBA_re-assembly_contigs.fa_assembly.RAST.CDS.1266_mRNA, bin31_IDBA_re-assembly_contigs.fa_assembly.RAST.CDS.58, bin31_IDBA_re-assembly_contigs.fa_assembly.RAST.CDS.21, bin31_IDBA_re-assembly_contigs.fa_assembly.RAST.CDS.1317, bin31_IDBA_re-assembly_contigs.fa_assembly.RAST.CDS.387, bin31_IDBA_re-assembly_contigs.fa_assembly.RAST.CDS.47_mRNA, bin31_IDBA_re-assembly_contigs.fa_assembly.RAST.CDS.54, bin31_IDBA_re-assembly_contigs.fa_assembly.RAST.CDS.1047, bin31_IDBA_re-assembly_contigs.fa_assembly.RAST.CDS.1048, bin31_IDBA_re-assembly_contigs.fa_assembly.RAST.CDS.60_mRNA, bin31_IDBA_re-assembly_contigs.fa_assembly.RAST.CDS.867_mRNA, bin31_IDBA_re-assembly_contigs.fa_assembly.RAST.CDS.333_mRNA, bin31_IDBA_re-assembly_contigs.fa_assembly.RAST.CDS.208_mRNA, bin31_IDBA_re-assembly_contigs.fa_assembly.RAST.CDS.866_mRNA, bin31_IDBA_re-assembly_contigs.fa_assembly.RAST.CDS.70, bin31_IDBA_re-assembly_contigs.fa_assembly.RAST.CDS.309_mRNA, bin31_IDBA_re-assembly_contigs.fa_assembly.RAST.CDS.55_mRNA, bin31_IDBA_re-assembly_contigs.fa_assembly.RAST.CDS.43_mRNA, bin31_IDBA_re-assembly_contigs.fa_assembly.RAST.CDS.49_mRNA, bin31_IDBA_re-assembly_contigs.fa_assembly.RAST.CDS.1316_mRNA, bin31_IDBA_re-assembly_contigs.fa_assembly.RAST.CDS.1290, bin31_IDBA_re-assembly_contigs.fa_assembly.RAST.CDS.1211_mRNA, bin31_IDBA_re-assembly_contigs.fa_assembly.RAST.CDS.49, bin31_IDBA_re-assembly_contigs.fa_assembly.RAST.CDS.1316, bin31_IDBA_re-assembly_contigs.fa_assembly.RAST.CDS.44, bin31_IDBA_re-assembly_contigs.fa_assembly.RAST.CDS.1266, bin31_IDBA_re-assembly_contigs.fa_assembly.RAST.CDS.48, bin31_IDBA_re-assembly_contigs.fa_assembly.RAST.CDS.94_mRNA, bin31_IDBA_re-assembly_contigs.fa_assembly.RAST.CDS.335, bin31_IDBA_re-assembly_contigs.fa_assembly.RAST.CDS.1079_mRNA, bin31_IDBA_re-assembly_contigs.fa_assembly.RAST.CDS.997, bin31_IDBA_re-assembly_contigs.fa_assembly.RAST.CDS.67_mRNA, bin31_IDBA_re-assembly_contigs.fa_assembly.RAST.CDS.336, bin31_IDBA_re-assembly_contigs.fa_assembly.RAST.CDS.859_mRNA, bin31_IDBA_re-assembly_contigs.fa_assembly.RAST.CDS.50_mRNA, bin31_IDBA_re-assembly_contigs.fa_assembly.RAST.CDS.1283, bin31_IDBA_re-assembly_contigs.fa_assembly.RAST.CDS.865_mRNA, bin31_IDBA_re-assembly_contigs.fa_assembly.RAST.CDS.47, bin31_IDBA_re-assembly_contigs.fa_assembly.RAST.CDS.338, bin31_IDBA_re-assembly_contigs.fa_assembly.RAST.CDS.53_mRNA, bin31_IDBA_re-assembly_contigs.fa_assembly.RAST.CDS.225, bin31_IDBA_re-assembly_contigs.fa_assembly.RAST.CDS.861_mRNA, bin31_IDBA_re-assembly_contigs.fa_assembly.RAST.CDS.42, bin31_IDBA_re-assembly_contigs.fa_assembly.RAST.CDS.338_mRNA, bin31_IDBA_re-assembly_contigs.fa_assembly.RAST.CDS.94, bin31_IDBA_re-assembly_contigs.fa_assembly.RAST.CDS.22, bin31_IDBA_re-assembly_contigs.fa_assembly.RAST.CDS.66_mRNA, bin31_IDBA_re-assembly_contigs.fa_assembly.RAST.CDS.1362, bin31_IDBA_re-assembly_contigs.fa_assembly.RAST.CDS.46_mRNA, bin31_IDBA_re-assembly_contigs.fa_assembly.RAST.CDS.1317_mRNA, bin31_IDBA_re-assembly_contigs.fa_assembly.RAST.CDS.42_mRNA, bin31_IDBA_re-assembly_contigs.fa_assembly.RAST.CDS.810, bin31_IDBA_re-assembly_contigs.fa_assembly.RAST.CDS.333, bin31_IDBA_re-assembly_contigs.fa_assembly.RAST.CDS.45_mRNA, bin31_IDBA_re-assembly_contigs.fa_assembly.RAST.CDS.60, bin31_IDBA_re-assembly_contigs.fa_assembly.RAST.CDS.1079, bin31_IDBA_re-assembly_contigs.fa_assembly.RAST.CDS.919, bin31_IDBA_re-assembly_contigs.fa_assembly.RAST.CDS.867, bin31_IDBA_re-assembly_contigs.fa_assembly.RAST.CDS.52_mRNA, bin31_IDBA_re-assembly_contigs.fa_assembly.RAST.CDS.866, bin31_IDBA_re-assembly_contigs.fa_assembly.RAST.CDS.43, bin31_IDBA_re-assembly_contigs.fa_assembly.RAST.CDS.68, bin31_IDBA_re-assembly_contigs.fa_assembly.RAST.CDS.1318, bin31_IDBA_re-assembly_contigs.fa_assembly.RAST.CDS.21_mRNA, bin31_IDBA_re-assembly_contigs.fa_assembly.RAST.CDS.93_mRNA, bin31_IDBA_re-assembly_contigs.fa_assembly.RAST.CDS.53, bin31_IDBA_re-assembly_contigs.fa_assembly.RAST.CDS.1048_mRNA, bin31_IDBA_re-assembly_contigs.fa_assembly.RAST.CDS.66, bin31_IDBA_re-assembly_contigs.fa_assembly.RAST.CDS.1069_mRNA, bin31_IDBA_re-assembly_contigs.fa_assembly.RAST.CDS.309, bin31_IDBA_re-assembly_contigs.fa_assembly.RAST.CDS.271, bin31_IDBA_re-assembly_contigs.fa_assembly.RAST.CDS.1218, bin31_IDBA_re-assembly_contigs.fa_assembly.RAST.CDS.810_mRNA, bin31_IDBA_re-assembly_contigs.fa_assembly.RAST.CDS.57, bin31_IDBA_re-assembly_contigs.fa_assembly.RAST.CDS.46, bin31_IDBA_re-assembly_contigs.fa_assembly.RAST.CDS.1218_mRNA, bin31_IDBA_re-assembly_contigs.fa_assembly.RAST.CDS.208, bin31_IDBA_re-assembly_contigs.fa_assembly.RAST.CDS.103, bin31_IDBA_re-assembly_contigs.fa_assembly.RAST.CDS.1104, bin31_IDBA_re-assembly_contigs.fa_assembly.RAST.CDS.1318_mRNA, bin31_IDBA_re-assembly_contigs.fa_assembly.RAST.CDS.1290_mRNA, bin31_IDBA_re-assembly_contigs.fa_assembly.RAST.CDS.56, bin31_IDBA_re-assembly_contigs.fa_assembly.RAST.CDS.56_mRNA, bin31_IDBA_re-assembly_contigs.fa_assembly.RAST.CDS.1363, bin31_IDBA_re-assembly_contigs.fa_assembly.RAST.CDS.45, bin31_IDBA_re-assembly_contigs.fa_assembly.RAST.CDS.1283_mRNA, bin31_IDBA_re-assembly_contigs.fa_assembly.RAST.CDS.512, bin31_IDBA_re-assembly_contigs.fa_assembly.RAST.CDS.513, bin31_IDBA_re-assembly_contigs.fa_assembly.RAST.CDS.679, bin31_IDBA_re-assembly_contigs.fa_assembly.RAST.CDS.610_mRNA, bin31_IDBA_re-assembly_contigs.fa_assembly.RAST.CDS.610, bin31_IDBA_re-assembly_contigs.fa_assembly.RAST.CDS.374, bin31_IDBA_re-assembly_contigs.fa_assembly.RAST.CDS.1195, bin31_IDBA_re-assembly_contigs.fa_assembly.RAST.CDS.113, bin31_IDBA_re-assembly_contigs.fa_assembly.RAST.CDS.1294_mRNA, bin31_IDBA_re-assembly_contigs.fa_assembly.RAST.CDS.456_mRNA, bin31_IDBA_re-assembly_contigs.fa_assembly.RAST.CDS.569_mRNA, bin31_IDBA_re-assembly_contigs.fa_assembly.RAST.CDS.1294, bin31_IDBA_re-assembly_contigs.fa_assembly.RAST.CDS.1195_mRNA, bin31_IDBA_re-assembly_contigs.fa_assembly.RAST.CDS.113_mRNA, bin31_IDBA_re-assembly_contigs.fa_assembly.RAST.CDS.114_mRNA, bin31_IDBA_re-assembly_contigs.fa_assembly.RAST.CDS.953_mRNA, bin31_IDBA_re-assembly_contigs.fa_assembly.RAST.CDS.786_mRNA, bin31_IDBA_re-assembly_contigs.fa_assembly.RAST.CDS.590_mRNA, bin31_IDBA_re-assembly_contigs.fa_assembly.RAST.CDS.591_mRNA, bin31_IDBA_re-assembly_contigs.fa_assembly.RAST.CDS.569, bin31_IDBA_re-assembly_contigs.fa_assembly.RAST.CDS.1368, bin31_IDBA_re-assembly_contigs.fa_assembly.RAST.CDS.114, bin31_IDBA_re-assembly_contigs.fa_assembly.RAST.CDS.786, bin31_IDBA_re-assembly_contigs.fa_assembly.RAST.CDS.1299, bin31_IDBA_re-assembly_contigs.fa_assembly.RAST.CDS.337_mRNA, bin31_IDBA_re-assembly_contigs.fa_assembly.RAST.CDS.456, bin31_IDBA_re-assembly_contigs.fa_assembly.RAST.CDS.337, bin31_IDBA_re-assembly_contigs.fa_assembly.RAST.CDS.590, bin31_IDBA_re-assembly_contigs.fa_assembly.RAST.CDS.434, bin31_IDBA_re-assembly_contigs.fa_assembly.RAST.CDS.1299_mRNA, bin31_IDBA_re-assembly_contigs.fa_assembly.RAST.CDS.434_mRNA, bin31_IDBA_re-assembly_contigs.fa_assembly.RAST.CDS.591, bin31_IDBA_re-assembly_contigs.fa_assembly.RAST.CDS.953, bin31_IDBA_re-assembly_contigs.fa_assembly.RAST.CDS.1368_mRNA, bin31_IDBA_re-assembly_contigs.fa_assembly.RAST.CDS.1277, bin31_IDBA_re-assembly_contigs.fa_assembly.RAST.CDS.1277_mRNA, bin31_IDBA_re-assembly_contigs.fa_assembly.RAST.CDS.605, bin31_IDBA_re-assembly_contigs.fa_assembly.RAST.CDS.605_mRNA, bin31_IDBA_re-assembly_contigs.fa_assembly.RAST.CDS.774_mRNA, bin31_IDBA_re-assembly_contigs.fa_assembly.RAST.CDS.774, bin31_IDBA_re-assembly_contigs.fa_assembly.RAST.CDS.494_mRNA, bin31_IDBA_re-assembly_contigs.fa_assembly.RAST.CDS.494, bin31_IDBA_re-assembly_contigs.fa_assembly.RAST.CDS.229, bin31_IDBA_re-assembly_contigs.fa_assembly.RAST.CDS.170, bin31_IDBA_re-assembly_contigs.fa_assembly.RAST.CDS.171_mRNA, bin31_IDBA_re-assembly_contigs.fa_assembly.RAST.CDS.551_mRNA, bin31_IDBA_re-assembly_contigs.fa_assembly.RAST.CDS.69_mRNA, bin31_IDBA_re-assembly_contigs.fa_assembly.RAST.CDS.570, bin31_IDBA_re-assembly_contigs.fa_assembly.RAST.CDS.171, bin31_IDBA_re-assembly_contigs.fa_assembly.RAST.CDS.551, bin31_IDBA_re-assembly_contigs.fa_assembly.RAST.CDS.69, bin31_IDBA_re-assembly_contigs.fa_assembly.RAST.CDS.170_mRNA, bin31_IDBA_re-assembly_contigs.fa_assembly.RAST.CDS.570_mRNA, bin31_IDBA_re-assembly_contigs.fa_assembly.RAST.CDS.87_mRNA, bin31_IDBA_re-assembly_contigs.fa_assembly.RAST.CDS.87, bin31_IDBA_re-assembly_contigs.fa_assembly.RAST.CDS.1040_mRNA, bin31_IDBA_re-assembly_contigs.fa_assembly.RAST.CDS.1040